A KEGG organism pathway
Organism: Pantoea eucrina (Prokaryotes > Bacteria > Enterobacteria > Pantoea)
Projected from a reference pathway through KEGG orthologs, so not all of it need apply to this organism.

[Reaction sequence 1]
1) D-Fructose 6-phosphate => D-Glucosamine 6-phosphate. L-Glutamine + D-Fructose 6-phosphate <=> L-Glutamate + D-Glucosamine 6-phosphate (R00768, EC 2.6.1.16). Catalysed by glutamine---fructose-6-phosphate transaminase (isomerizing): glmS (LAC65_16030).
2) D-Glucosamine 6-phosphate => alpha-D-Glucosamine 1-phosphate. alpha-D-Glucosamine 1-phosphate <=> D-Glucosamine 6-phosphate (R02060, EC 5.4.2.10). Catalysed by phosphoglucosamine mutase: glmM (LAC65_01725).
3) alpha-D-Glucosamine 1-phosphate => N-Acetyl-alpha-D-glucosamine 1-phosphate. Acetyl-CoA + alpha-D-Glucosamine 1-phosphate <=> CoA + N-Acetyl-alpha-D-glucosamine 1-phosphate (R05332, EC 2.3.1.157). Catalysed by bifunctional UDP-N-acetylglucosamine pyrophosphorylase / glucosamine-1-phosphate N-acetyltransferase: glmU (LAC65_16025).
4) N-Acetyl-alpha-D-glucosamine 1-phosphate => UDP-N-acetyl-alpha-D-glucosamine. UTP + N-Acetyl-alpha-D-glucosamine 1-phosphate <=> Diphosphate + UDP-N-acetyl-alpha-D-glucosamine (R00416, EC 2.7.7.23). Catalysed by bifunctional UDP-N-acetylglucosamine pyrophosphorylase / glucosamine-1-phosphate N-acetyltransferase: glmU.
5) UDP-N-acetyl-alpha-D-glucosamine => UDP-N-acetyl-3-(1-carboxyvinyl)-D-glucosamine. Phosphoenolpyruvate + UDP-N-acetyl-alpha-D-glucosamine <=> UDP-N-acetyl-3-(1-carboxyvinyl)-D-glucosamine + Orthophosphate (R00660, EC 2.5.1.7). Catalysed by UDP-N-acetylglucosamine 1-carboxyvinyltransferase: murA (LAC65_01655).
6) UDP-N-acetyl-3-(1-carboxyvinyl)-D-glucosamine => UDP-N-acetylmuramate. UDP-N-acetylmuramate + NAD+ <=> UDP-N-acetyl-3-(1-carboxyvinyl)-D-glucosamine + NADH + H+ (R03191, EC 1.3.1.98). Catalysed by UDP-N-acetylmuramate dehydrogenase: murB (LAC65_00700). Alternatively: UDP-N-acetylmuramate + NADP+ <=> UDP-N-acetyl-3-(1-carboxyvinyl)-D-glucosamine + NADPH + H+ (R03192, EC 1.3.1.98). Catalysed by UDP-N-acetylmuramate dehydrogenase: murB.

[Reaction sequence 2]
1) Sedoheptulose 7-phosphate <=> D-glycero-beta-D-manno-Heptose 7-phosphate (R05645, EC 5.3.1.28). Catalysed by D-sedoheptulose 7-phosphate isomerase: lpcA (LAC65_03255).
2) D-glycero-beta-D-manno-Heptose 7-phosphate => D-glycero-beta-D-manno-Heptose 1,7-bisphosphate. ATP + D-glycero-beta-D-manno-Heptose 7-phosphate <=> ADP + D-glycero-beta-D-manno-Heptose 1,7-bisphosphate (R05646, EC 2.7.1.167). Catalysed by D-beta-D-heptose 7-phosphate kinase / D-beta-D-heptose 1-phosphate adenosyltransferase: hldE (LAC65_13575).
3) D-glycero-beta-D-manno-Heptose 1,7-bisphosphate => D-glycero-beta-D-manno-Heptose 1-phosphate. D-glycero-beta-D-manno-Heptose 1,7-bisphosphate + H2O <=> D-glycero-beta-D-manno-Heptose 1-phosphate + Orthophosphate (R05647, EC 3.1.3.82). Catalysed by D-glycero-D-manno-heptose 1,7-bisphosphate phosphatase: gmhB (LAC65_03040).
4) D-glycero-beta-D-manno-Heptose 1-phosphate => ADP-D-glycero-beta-D-manno-heptose. ATP + D-glycero-beta-D-manno-Heptose 1-phosphate <=> Diphosphate + ADP-D-glycero-beta-D-manno-heptose (R05644, EC 2.7.7.70). Catalysed by D-beta-D-heptose 7-phosphate kinase / D-beta-D-heptose 1-phosphate adenosyltransferase: hldE.
5) ADP-D-glycero-beta-D-manno-heptose <=> ADP-L-glycero-beta-D-manno-heptose (R05176, EC 5.1.3.20). Catalysed by ADP-L-glycero-D-manno-heptose 6-epimerase: rfaD (LAC65_15585).

[Reaction sequence 3]
1) D-Ribulose 5-phosphate => D-Arabinose 5-phosphate. D-Arabinose 5-phosphate <=> D-Ribulose 5-phosphate (R01530, EC 5.3.1.13). Catalysed by arabinose-5-phosphate isomerase: kdsD (LAC65_01615).
2) D-Arabinose 5-phosphate => 3-Deoxy-D-manno-octulosonate 8-phosphate. 3-Deoxy-D-manno-octulosonate 8-phosphate + Orthophosphate <=> Phosphoenolpyruvate + D-Arabinose 5-phosphate + H2O (R03254, EC 2.5.1.55). Catalysed by 2-dehydro-3-deoxyphosphooctonate aldolase (KDO 8-P synthase): kdsA (LAC65_08850).
3) 3-Deoxy-D-manno-octulosonate 8-phosphate => 3-Deoxy-D-manno-octulosonate. 3-Deoxy-D-manno-octulosonate 8-phosphate + H2O <=> 3-Deoxy-D-manno-octulosonate + Orthophosphate (R03350, EC 3.1.3.45). Catalysed by 3-deoxy-D-manno-octulosonate 8-phosphate phosphatase (KDO 8-P phosphatase): kdsC (LAC65_01610).
4) 3-Deoxy-D-manno-octulosonate => CMP-3-deoxy-D-manno-octulosonate. CTP + 3-Deoxy-D-manno-octulosonate <=> Diphosphate + CMP-3-deoxy-D-manno-octulosonate (R03351, EC 2.7.7.38). Catalysed by 3-deoxy-manno-octulosonate cytidylyltransferase (CMP-KDO synthetase): kdsB (LAC65_05495).

[Reaction sequence 4]
1) D-Glucose 1-phosphate => dTDP-glucose. dTTP + D-Glucose 1-phosphate <=> Diphosphate + dTDP-glucose (R02328, EC 2.7.7.24). Catalysed by glucose-1-phosphate thymidylyltransferase: rfbA (LAC65_00400), rfbA (LAC65_09920).
2) dTDP-glucose => dTDP-4-oxo-6-deoxy-D-glucose. dTDP-glucose <=> dTDP-4-oxo-6-deoxy-D-glucose + H2O (R06513, EC 4.2.1.46). Catalysed by dTDP-glucose 4,6-dehydratase: rfbB (LAC65_00395), rfbB (LAC65_09930).
3) dTDP-4-oxo-6-deoxy-D-glucose <=> dTDP-4-dehydro-beta-L-rhamnose (R06514, EC 5.1.3.13). Catalysed by dTDP-4-dehydrorhamnose 3,5-epimerase: rfbC (LAC65_09915).
4) dTDP-4-dehydro-beta-L-rhamnose => dTDP-L-rhamnose. dTDP-L-rhamnose + NADP+ <=> dTDP-4-dehydro-beta-L-rhamnose + NADPH + H+ (R02777, EC 1.1.1.133). Catalysed by dTDP-4-dehydrorhamnose reductase: rfbD (LAC65_09925).

[Reaction sequence 5]
1) D-Glucose 1-phosphate => dTDP-glucose. Reaction R02328 (rfbA), as in step 1 of reaction sequence 4.
2) dTDP-glucose => dTDP-4-oxo-6-deoxy-D-glucose. Reaction R06513 (rfbB), as in step 2 of reaction sequence 4.
3) dTDP-4-oxo-6-deoxy-D-glucose => dTDP-4-amino-4,6-dideoxy-D-galactose. dTDP-4-amino-4,6-dideoxy-D-galactose + 2-Oxoglutarate <=> dTDP-4-oxo-6-deoxy-D-glucose + L-Glutamate (R04438, EC 2.6.1.59). Catalysed by dTDP-4-amino-4,6-dideoxygalactose transaminase: rffA (LAC65_00410).
4) dTDP-4-amino-4,6-dideoxy-D-galactose => dTDP-4-acetamido-4,6-dideoxy-alpha-D-galactose. Acetyl-CoA + dTDP-4-amino-4,6-dideoxy-D-galactose <=> CoA + dTDP-4-acetamido-4,6-dideoxy-alpha-D-galactose (R10142, EC 2.3.1.210). Catalysed by dTDP-4-amino-4,6-dideoxy-D-galactose acyltransferase: rffC (LAC65_00405).

[Reaction sequence 6]
1) alpha-D-Glucose => alpha-D-Glucose 6-phosphate. ATP + alpha-D-Glucose <=> ADP + alpha-D-Glucose 6-phosphate (R01786, EC 2.7.1.2). Catalysed by glucokinase: glk (LAC65_11380).
2) alpha-D-Glucose 6-phosphate => D-Glucose 1-phosphate. D-Glucose 1-phosphate <=> alpha-D-Glucose 6-phosphate (R00959, EC 5.4.2.2). Catalysed by phosphoglucomutase: pgm (LAC65_04525).
3) D-Glucose 1-phosphate => UDP-glucose. UTP + D-Glucose 1-phosphate <=> Diphosphate + UDP-glucose (R00289, EC 2.7.7.9). Catalysed by UTP--glucose-1-phosphate uridylyltransferase: galU (LAC65_08275), galF (LAC65_09940).

[Reaction sequence 7]
1) alpha-D-Galactose => alpha-D-Galactose 1-phosphate. ATP + alpha-D-Galactose <=> ADP + alpha-D-Galactose 1-phosphate (R01092, EC 2.7.1.6). Catalysed by galactokinase: galK (LAC65_04755).
2) alpha-D-Galactose 1-phosphate => UDP-alpha-D-galactose. UDP-glucose + alpha-D-Galactose 1-phosphate <=> D-Glucose 1-phosphate + UDP-alpha-D-galactose (R00955, EC 2.7.7.12). Catalysed by UDPglucose--hexose-1-phosphate uridylyltransferase: galT (LAC65_04760).

[Reaction sequence 8]
1) UDP-glucose => UDP-glucuronate. UDP-glucose + H2O + 2 NAD+ <=> UDP-glucuronate + 2 NADH + 2 H+ (R00286, EC 1.1.1.22). Catalysed by UDPglucose 6-dehydrogenase: LAC65_08270.
2) UDP-glucuronate <=> UDP-D-galacturonate (R01385, EC 5.1.3.6). Catalysed by UDP-glucuronate 4-epimerase: LAC65_08265.

[Reaction sequence 9]
1) UDP-N-acetyl-alpha-D-glucosamine <=> UDP-N-acetyl-D-mannosamine (R00420, EC 5.1.3.14). Catalysed by UDP-N-acetylglucosamine 2-epimerase (non-hydrolysing): wecB (LAC65_00385).
2) UDP-N-acetyl-D-mannosamine => UDP-N-acetyl-D-mannosaminouronate. UDP-N-acetyl-D-mannosamine + 2 NAD+ + H2O <=> UDP-N-acetyl-D-mannosaminouronate + 2 NADH + 2 H+ (R03317, EC 1.1.1.336). Catalysed by UDP-N-acetyl-D-mannosaminuronic acid dehydrogenase: wecC (LAC65_00390).

[Reaction sequence 10]
1) UDP-glucose <=> UDP-alpha-D-galactose (R00291, EC 5.1.3.2). Catalysed by UDP-glucose 4-epimerase: galE (LAC65_09935).
2) UDP-alpha-D-galactose <=> UDP-alpha-D-galactofuranose (R00505, EC 5.4.99.9). Catalysed by UDP-galactopyranose mutase: LAC65_16825.

[Reaction sequence 11 (genes listed for only part of it)]
1) Sedoheptulose 7-phosphate <=> D-glycero-alpha-D-manno-Heptose 7-phosphate (R09769, EC 5.3.1.28). Catalysed by D-sedoheptulose 7-phosphate isomerase: lpcA.
2) D-glycero-alpha-D-manno-Heptose 7-phosphate => D-glycero-alpha-D-manno-Heptose 1,7-bisphosphate. Reaction R09770. No gene is listed for this step.
3) D-glycero-alpha-D-manno-Heptose 1,7-bisphosphate => D-glycero-alpha-D-manno-Heptose 1-phosphate. D-glycero-alpha-D-manno-Heptose 1,7-bisphosphate + H2O <=> D-glycero-alpha-D-manno-Heptose 1-phosphate + Orthophosphate (R09771, EC 3.1.3.83). Catalysed by D-glycero-D-manno-heptose 1,7-bisphosphate phosphatase: gmhB.
4) D-glycero-alpha-D-manno-Heptose 1-phosphate => GDP-D-glycero-alpha-D-manno-heptose. Reaction R09772. No gene is listed for this step.

[Further reactions]
- D-Fructose 6-phosphate <=> D-Mannose 6-phosphate. D-Mannose 6-phosphate <=> D-Fructose 6-phosphate (R00772, EC 5.3.1.8). Catalysed by mannose-6-phosphate isomerase: manA (LAC65_07145).
- 1,6-Anhydro-N-acetyl-beta-muramate => N-Acetylmuramic acid 6-phosphate. ATP + 1,6-Anhydro-N-acetyl-beta-muramate + H2O <=> ADP + N-Acetylmuramic acid 6-phosphate (R12755, EC 2.7.1.170). Catalysed by anhydro-N-acetylmuramic acid kinase: anmK (LAC65_06980).
- UDP-L-Ara4O => UDP-L-Ara4N. UDP-L-Ara4O + L-Glutamate <=> UDP-L-Ara4N + 2-Oxoglutarate (R07659, EC 2.6.1.87). Catalysed by UDP-4-amino-4-deoxy-L-arabinose-oxoglutarate aminotransferase: arnB (LAC65_16975).
- D-Glucose 1-phosphate => ADP-glucose. ATP + D-Glucose 1-phosphate <=> Diphosphate + ADP-glucose (R00948, EC 2.7.7.27). Catalysed by glucose-1-phosphate adenylyltransferase: glgC (LAC65_00950).
- alpha-D-Glucose 6-phosphate <=> D-Fructose 6-phosphate (R13199, EC 5.3.1.9). Catalysed by glucose-6-phosphate isomerase: pgi (LAC65_00915).
- UDP-L-arabinose <=> UDP-L-arabinofuranose (R09009, EC 5.4.99.9). Catalysed by UDP-galactopyranose mutase: LAC65_16825.
- D-Fructose => D-Fructose 6-phosphate. ATP + D-Fructose <=> ADP + D-Fructose 6-phosphate (R00760, EC 2.7.1.4). Catalysed by fructokinase: mak (LAC65_03600), LAC65_16455.

This pathway is Biosynthesis of nucleotide sugars - Pantoea eucrina.
KEGG pathway per01250
Class: Pathway map

[Modules complete in this genome]
- CMP-KDO biosynthesis, ribulose-5P => CMP-KDO (M00063)
- ADP-LDmanHep biosynthesis, sedoheptulose-7P => ADP-LDmanHep (M00064)
- UDP-Glc biosynthesis, Glc => UDP-Glc (M00549)
- UDP-Gal biosynthesis, Gal => UDP-Gal (M00554)
- dTDP-L-Rha biosynthesis, Glc-1P => dTDP-L-Rha (M00793)
- UDP-GlcNAc biosynthesis, prokaryotes, Fru-6P => UDP-GlcNAc (M00909)
- UDP-MurNAc biosynthesis, Fru-6P => UDP-MurNAc (M00995)
- UDP-GlcA/GalA biosynthesis, UDP-Glc => UDP-GlcA => UDP-GalA (M00999)
- UDP-ManNAcA biosynthesis, UDP-GlcNAc => UDP-ManNAcA (M01014)
- UDP-Galf biosynthesis, UDP-Glc => UDP-Galf (M01004)
- dTDP-D-Fuc4NAc biosynthesis, Glc-1P => dTDP-D-Fuc4NAc (M01025)
